TparvaMuguga (maureencarey/paradigm): Sterol Metabolism
Organism: an organism or community that the file does not name
6 reactions and 2 genes.
The model file names no subsystems; reactions are grouped by the subsystem or pathway that their identifiers have in BiGG, VMH, KEGG or MetaCyc, so a group may be only a fragment of its pathway.

1. C 22 sterol desaturase  NADP
   Ergosta 5 7 24 28 trienol + H+ + Nicotinamide adenine dinucleotide phosphate - reduced + O2 => Ergosta 5 7 22 24 28 tetraen 3beta ol + 2 H2O + Nicotinamide adenine dinucleotide phosphate  (cytoplasm)
   Genes: TP03_0092-t26_1-p1

2. Acyl CoAepisterol acyltransferase  yeast specific
   0.01 Episterol + 0.655 Hexadecenoyl-CoA (n-C16:1CoA) + 0.01 Hexacosanoyl CoA n C260CoA + 0.27 Octadecenoyl-CoA (n-C18:1CoA) + 0.02 Palmitoyl-CoA (n-C16:0CoA) + 0.03 Stearoyl-CoA (n-C18:0CoA) + 0.015 Tetradecanoyl-CoA (n-C14:0CoA) => Coenzyme A + 0.01 Episterol ester yeast specific  (cytoplasm)
   Genes: TP01_0247-t26_1-p1

3. Acyl CoAzymosterol acyltransferase  yeast specific
   0.655 Hexadecenoyl-CoA (n-C16:1CoA) + 0.01 Hexacosanoyl CoA n C260CoA + 0.27 Octadecenoyl-CoA (n-C18:1CoA) + 0.02 Palmitoyl-CoA (n-C16:0CoA) + 0.03 Stearoyl-CoA (n-C18:0CoA) + 0.015 Tetradecanoyl-CoA (n-C14:0CoA) + 0.01 Zymosterol => Coenzyme A + 0.01 Zymosterol ester yeast specific  (cytoplasm)
   Genes: TP01_0247-t26_1-p1

4. Acyl CoAergosterol acyltransferase  yeast specific
   0.01 Ergosterol + 0.655 Hexadecenoyl-CoA (n-C16:1CoA) + 0.01 Hexacosanoyl CoA n C260CoA + 0.27 Octadecenoyl-CoA (n-C18:1CoA) + 0.02 Palmitoyl-CoA (n-C16:0CoA) + 0.03 Stearoyl-CoA (n-C18:0CoA) + 0.015 Tetradecanoyl-CoA (n-C14:0CoA) => Coenzyme A + 0.01 Ergosterol ester yeast specific  (cytoplasm)
   Genes: TP01_0247-t26_1-p1

5. Acyl CoAfecosterol acyltransferase  yeast specific
   0.01 Fecosterol + 0.655 Hexadecenoyl-CoA (n-C16:1CoA) + 0.01 Hexacosanoyl CoA n C260CoA + 0.27 Octadecenoyl-CoA (n-C18:1CoA) + 0.02 Palmitoyl-CoA (n-C16:0CoA) + 0.03 Stearoyl-CoA (n-C18:0CoA) + 0.015 Tetradecanoyl-CoA (n-C14:0CoA) => Coenzyme A + 0.01 Fecosterol ester yeast specific  (cytoplasm)
   Genes: TP01_0247-t26_1-p1

6. Acyl CoAlanosterol acyltransferase  yeast specific
   0.655 Hexadecenoyl-CoA (n-C16:1CoA) + 0.01 Hexacosanoyl CoA n C260CoA + 0.01 Lanosterol + 0.27 Octadecenoyl-CoA (n-C18:1CoA) + 0.02 Palmitoyl-CoA (n-C16:0CoA) + 0.03 Stearoyl-CoA (n-C18:0CoA) + 0.015 Tetradecanoyl-CoA (n-C14:0CoA) => Coenzyme A + 0.01 Lanosterol ester yeast specific  (cytoplasm)
   Genes: TP01_0247-t26_1-p1